487521.10 (emmamglass/ProbioticsAndWomensHealth): Pentose and glucuronate interconversions
Organism: Mycobacterium intracellulare ATCC 13950
8 reactions and 36 genes.
The model file names no subsystems; reactions are grouped by the subsystem or pathway that their identifiers have in BiGG, VMH, KEGG or MetaCyc, so a group may be only a fragment of its pathway.
Identifiers like mia:OCU_33900 are KEGG genes, often of other species, which seem to stand in for this genome's matching genes.

1. 2,5-dioxopentanoate:NADP+ 5-oxidoreductase, EC 1.2.1.26, 1.2.1.3
   2,5-Dioxopentanoate + NADP + H2O <-> NADPH + 2-Oxoglutarate + 2 H+  (cytosol)
   Genes: mia:OCU_33900 or mia:OCU_08010 or mit:OCO_50310 or mit:OCO_12500 or mia:OCU_41230 or mia:OCU_48610 or mit:OCO_14280 or mit:OCO_49740 or mia:OCU_17300 or mft:XA26_02710 or mit:OCO_13440 or mia:OCU_11780 or mit:OCO_06050 or mit:OCO_19020 or rop:ROP_pROB01-04030 or psea:WY02_17810 or bxe:Bxe_A0172 or mia:OCU_13130 or mchi:AN480_05245

2. 2,3-cis-polyol(DPN) dehydrogenase (C3-5), EC 1.1.1.9
   Xylitol + NAD <-> D-Lyxulose + NADH + H+  (cytosol)
   Genes: mavi:RC58_02205 or mia:OCU_49400 or bcoh:BC6307_19015

3. Xylulokinase, EC 2.7.1.17
   ATP + D-Lyxulose <-> ADP + H+ + D-Xylulose5-phosphate  (cytosol)
   Genes: mit:OCO_43270 or mmm:W7S_23795

4. D-xylose:NADP+ 1-oxidoreductase, EC 1.1.1.179
   beta-D-Xylose + NADP <-> D-Xylonolactone + NADPH + H+  (cytosol)
   Genes: hvo:HVO_B0029

5. D-xylose:NAD+ 1-oxidoreductase, EC 1.1.1.121
   NAD + beta-D-Xylose <-> NADH + H+ + D-Xylonolactone  (cytosol)
   Genes: hvo:HVO_B0029

6. 2-Dehydro-3-deoxy-D-gluconate:NAD+ 5-oxidoreductase, EC 1.1.1.125, 1.1.1.127
   2-keto-3-deoxygluconate + NAD <-> 2,5-Diketo-3-deoxy-D-gluconate + NADH + H+  (cytosol)
   Genes: labp:FJ695_05565 or mchi:AN480_00465 or gme:Gmet_2206 or now:GBF35_26585 or ncb:C0V82_16390 or mvq:MYVA_5460 or noa:BKM31_30155 or ndp:E2C04_03265

7. GALU, EC 2.7.7.9
   UTP + Glucose-1-phosphate <-> PPi + UDP-glucose  (cytosol)
   Genes: mmm:W7S_04805 or dao:Desac_2149

8. 2-Dehydro-3-Deoxy-D-Pentonate Glycolaldehyde-Lyase (Pyruvate-Forming), EC 4.1.2.28
   2-Dehydro-3-deoxy-D-xylonate <-> Pyruvate + Glycolaldehyde  (cytosol)
   Genes: skl:C7J89_02195